Sterol Biosynthesis in Mycoplasma arthritidis 158L3 1
Subsystem of EMBL GEMs Mycoplasma arthritidis 158L3 1, a genome-scale metabolic model of Mycoplasma arthritidis 158L3 1. It holds 3 reactions.
The model file names no subsystems; reactions are grouped by the subsystem or pathway that their identifiers have in BiGG, VMH, KEGG or MetaCyc, so a group may be only a fragment of its pathway.

1. Mevalonate kinase  ctp, EC 2.7.1.36
   CTP + R Mevalonate → CDP + H+ + R 5 Phosphomevalonate  (cytosol)

2. Phosphomevalonate kinase, EC 2.7.4.2
   ATP + R 5 Phosphomevalonate → ADP + R 5 Diphosphomevalonate  (cytosol)

3. Diphosphomevalonate decarboxylase, EC 4.1.1.33
   ATP + R 5 Diphosphomevalonate → ADP + CO2 + Isopentenyl diphosphate + Phosphate  (cytosol)